Pentose phosphate pathway in Listeria monocytogenes serotype 1/2a str. 08-6997
Subsystem of 1196184.3 (emmamglass/PATHGENN), a genome-scale metabolic model of Listeria monocytogenes serotype 1/2a str. 08-6997. It holds 19 reactions and 48 genes.
The model file names no subsystems; reactions are grouped by the subsystem or pathway that their identifiers have in BiGG, VMH, KEGG or MetaCyc, so a group may be only a fragment of its pathway.
The model names genes by KEGG entries, such as lmn:LM5578_0025. These are probably homologs, not this organism's own genes.

1. ATP:(R)-glycerate 2-phosphotransferase (rxn27876_c), EC 2.7.1.-, 2.7.1.165, 2.7.1.31
   Glycerate + ATP <=> 2-Phospho-D-glycerate + ADP + H+  (cytosol)
   Genes: lmn:LM5578_0025 or lmn:LM5578_0123 or caer:CSV91_07250

2. Ribokinase (rxn33469_c), EC 2.7.1.15
   D-Ribose + ATP <=> ribose-5-phosphate + ADP + H+  (cytosol)
   Genes: sera:Ser39006_001455 or mbj:KQ51_01759 or pmai:CF386_10705 or pvl:AOB99_08105

3. 5-phosphoribose isomerase (rxn38284_c), EC 5.3.1.6
   ribose-5-phosphate <=> D-Ribulose5-phosphate  (cytosol)
   Genes: twi:Thewi_0157 or lmom:IJ09_11365 or lmo:lmo0345 or lmo:lmo2662 or lmn:LM5578_0521 or lmn:LM5578_1057 or lmn:LM5578_0816

4. Phosphogluconate Dehydrogenase (Decarboxylating) (rxn38009_c), EC 1.1.1.351, 1.1.1.44
   6-Phospho-D-gluconate + NADP <=> NADPH + CO2 + D-Ribulose5-phosphate  (cytosol)
   Genes: lmo:lmo1376 or mkr:MKOR_00050 or snu:SPNA45_01674

5. Erythrose-4-Phosphate Epimerase (rxn28146_c), EC 5.1.3.1
   D-Ribulose5-phosphate <=> D-Xylulose5-phosphate  (cytosol)
   Genes: lmn:LM5578_0201 or lmn:LM5578_0528 or lmo:lmo0735 or cml:BN424_1535 or lmn:LM5578_0522 or lmo:lmo2661 or lmn:LM5578_2020

6. Transketolase (rxn34273_c), EC 2.2.1.1
   alpha-D-Ribose 5-phosphate + D-Xylulose5-phosphate <=> Glyceraldehyde3-phosphate + Sedoheptulose7-phosphate  (cytosol)
   Genes: lmo:lmo1033 or lmn:LM5578_1443 or lmo:lmo2660 or apv:Apar_0129 or lmn:LM5578_1114 or lmn:LM5578_0377

7. Transaldolase (rxn33318_c), EC 2.2.1.2
   Glyceraldehyde3-phosphate + Sedoheptulose7-phosphate <=> D-Erythrose4-phosphate + D-fructose-6-phosphate  (cytosol)
   Genes: lmo:lmo2743 or carn:FPV25_01390 or aoe:Clos_2596 or lmo:lmo0343

8. D-Fructose 6-phosphate:D-glyceraldehyde-3-phosphate glycolaldehyde transferase (rxn27536_c), EC 2.2.1.1
   D-Xylulose5-phosphate + D-Erythrose4-phosphate <=> 6-O-phosphonato-beta-D-fructofuranose + Glyceraldehyde3-phosphate  (cytosol)
   Genes: lmo:lmo1033 or lmn:LM5578_1443 or lmo:lmo2660 or apv:Apar_0129 or lmn:LM5578_1114 or lmn:LM5578_0377

9. 2-Deoxy-D-Ribose-5-Phosphate Acetaldehyde-Lyase (D-Glyceraldehyde-3-Phosphate-Forming) (rxn00784_c), EC 4.1.2.4
   deoxyribose-5-phosphate <=> Acetaldehyde + Glyceraldehyde3-phosphate  (cytosol)
   Genes: lmn:LM5578_2197

10. 2-Dehydro-3-Deoxy-D-Gluconate-6-Phosphate D-Glyceraldehyde-3-Phosphate-Lyase (rxn03884_c), EC 4.1.2.-, 4.1.2.14
   2-Keto-3-deoxy-6-phosphogluconate <=> Pyruvate + Glyceraldehyde3-phosphate  (cytosol)
   Genes: lsg:lse_2550 or lmr:LMR479A_2079

11. D-Arabino-Hex-3-Ulose-6-Phosphate Isomerase (rxn16622_c), EC 5.3.1.27
   D-arabino-6-Phospho-hex-3-ulose <=> 6-O-phosphonato-beta-D-fructofuranose  (cytosol)
   Genes: ciu:G4D55_20120 or jeo:JMA_08730

12. 5-phosphoribose pyrophosphorylase (rxn38273_c), EC 2.7.6.1
   ATP + ribose-5-phosphate <=> AMP + H+ + PRPP  (cytosol)
   Genes: lmo:lmo0509 or lmo:lmo0199

13. Phosphoglucomutase (rxn34262_c), EC 5.4.2.2, 5.4.2.7
   Ribose 1-phosphate <=> alpha-D-Ribose 5-phosphate  (cytosol)
   Genes: lmo:lmo1954 or lmn:LM5578_2670 or salx:SALLE_v1c03860

14. 2-Deoxy-D-ribose 1-phosphate 1,5-phosphomutase (rxn01986_c), EC 5.4.2.7
   deoxyribose-1-phosphate <=> deoxyribose-5-phosphate  (cytosol)
   Genes: lmo:lmo1954

15. Deoxyribokinase (rxn01987_c), EC 2.7.1.15
   deoxyribose-5-phosphate + ADP + H+ <=> Thyminose + ATP  (cytosol)
   Genes: sera:Ser39006_001455 or mbj:KQ51_01759 or pmai:CF386_10705 or pvl:AOB99_08105

16. 6-phosphoglucose dehydrogenase (rxn38115_c), EC 1.1.1.49
   NADP + beta-D-Glucose 6-phosphate <=> NADPH + H+ + 6-phospho-D-glucono-1-5-lactone  (cytosol)
   Genes: lmn:LM5578_2179

17. 6-Phosphogluconolactonase (rxn19018_c), EC 3.1.1.31
   6-phospho-D-glucono-1-5-lactone + H2O <=> H+ + 6-Phospho-D-gluconate  (cytosol)
   Genes: lmn:LM5578_0586

18. Gluconokinase (rxn34226_c), EC 2.7.1.12
   GLCN + ATP <=> ADP + H+ + 6-Phospho-D-gluconate  (cytosol)
   Genes: lmo:lmo2712

19. ATP:2-dehydro-3-deoxy-D-gluconate 6-phosphotransferase (rxn15220_c), EC 2.7.1.45
   2-keto-3-deoxygluconate + ATP <=> 2-Dehydro-3-deoxy-D-galactonate 6-phosphate + ADP + H+  (cytosol)
   Genes: sulz:C1J03_17390